Valine, leucine and isoleucine degradation in an organism or community that the file does not name
Subsystem of 1496.6007.PATRIC.KEGGprot.bhi (csbl/cdifficile_diet_interactions), a genome-scale metabolic model of an organism or community that the file does not name. It holds 6 reactions and 3 genes.
The model file names no subsystems; reactions are grouped by the subsystem or pathway that their identifiers have in BiGG, VMH, KEGG or MetaCyc, so a group may be only a fragment of its pathway.
The model names genes by KEGG entries, such as psyt:DSAG12_01122. These are probably homologs, not this organism's own genes.

- Isovaleryl-CoA + FAD <=> Dimethylacryloyl-CoA + FADH2 in the cytosol. Isovaleryl-Coa Dehydrogenase (EC 1.3.8.4, 1.3.99.10, 1.3.99.3), encoded by psyt:DSAG12_01122.
- 3-Oxo-2-methylpropanoate + H2O + NAD <=> Methylmalonate + NADH + 2 H+ in the cytosol. (S)-Methylmalonate semialdehyde:NAD+ oxidoreductase (EC 1.2.1.3), encoded by cdf:CD630_22060.
- 4MOP + TPP + H+ <=> 3-Methyl-1-hydroxybutyl-TPP + CO2 in the cytosol. 3-methyl-2-oxobutanoate dehydrogenase, 4-Methyl-2-oxopentanoate transforming (EC 1.2.4.4), encoded by vbs:EGM51_15505.
- TPP + H+ + 3MOP <=> 2-Methyl-1-hydroxybutyl-TPP + CO2 in the cytosol. 3-methyl-2-oxobutanoate dehydrogenase, 3-Methyl-2-oxopentanoate transforming (EC 1.2.4.4), encoded by vbs:EGM51_15505.
- 2-Methyl-1-hydroxypropyl-TPP + Lipoamide <=> TPP + S-(2-Methylpropionyl)-dihydrolipoamide in the cytosol. 3-methyl-2-oxobutanoate dehydrogenase, 2-Methyl-1-hydroxypropyl-ThPP transforming (EC 1.2.4.4), encoded by vbs:EGM51_15505.
- TPP + H+ + 3-Methyl-2-oxobutanoate <=> CO2 + 2-Methyl-1-hydroxypropyl-TPP in the cytosol. 3-methyl-2-oxobutanoate dehydrogenase (EC 1.2.4.4), encoded by vbs:EGM51_15505.